Glutathione metabolism in Lacticaseibacillus rhamnosus
Subsystem of 47715.587 (emmamglass/ProbioticsAndWomensHealth), a genome-scale metabolic model of Lacticaseibacillus rhamnosus. It holds 5 reactions and 6 genes.
The model file names no subsystems; reactions are grouped by the subsystem or pathway that their identifiers have in BiGG, VMH, KEGG or MetaCyc, so a group may be only a fragment of its pathway.
Identifiers like meg:DKB62_06195 are KEGG genes, often of other species, which seem to stand in for this genome's matching genes.

reaction | equation | compartment | EC | gene rule | PMID
rxn31689_c: Cytosol Aminopeptidase | R-S-Cysteinylglycine + H2O <=> R-S-Alanine + Glycine | cytosol | 3.4.11.1, 3.4.11.2, 3.4.11.23 | meg:DKB62_06195 or lre:Lreu_1291 or lrh:LGG_00554 | -
rxn32991_c: L-cysteinylglycine dipeptidase | Cys-Gly + H2O <=> Glycine + L-Cysteine | cytosol | 3.4.11.1, 3.4.11.2, 3.4.11.23 | meg:DKB62_06195 or lre:Lreu_1291 or lrh:LGG_00554 | -
rxn27893_c: Gamma-Glutamylcysteine Synthetase | ATP + L-Glutamate + L-Cysteine => gamma-Glutamylcysteine + ADP + Phosphate + H+ | cytosol | 6.3.2.2 | lro:LOCK900_1179 | -
rxn32133_c: Glutathione Reductase (Nadph) | Oxidized glutathione + NADPH + H+ <=> NADP + 2 GSH | cytosol | 1.6.4.2, 1.8.1.7 | lro:LOCK900_2609 | -
rxn33349_c: GLUTATHIONE PEROXIDASE 6 | H2O2 + 2 GSH => 2 H2O + Oxidized glutathione | cytosol | 1.11.1.9 | lrh:LGG_00856 | -

Genes: meg:DKB62_06195, lre:Lreu_1291, lrh:LGG_00554, lro:LOCK900_1179, lro:LOCK900_2609, lrh:LGG_00856